# Microbial metabolism in diverse environments - Cyprinodon tularosa (White Sands pupfish) (part 1 of 2)
KEGG pathway ctul01120
Organism: Cyprinodon tularosa (White Sands pupfish) (Eukaryotes > Animals > Fishes > other Teleostei)
Genes are placed on KEGG's reference pathway by orthology. The organism may not use every step.
Class: Pathway map

[Pentose phosphate pathway (Pentose phosphate cycle) (module M00004, complete in this genome)]
1) beta-D-Glucose 6-phosphate <=> D-Glucono-1,5-lactone 6-phosphate. beta-D-Glucose 6-phosphate + NADP+ <=> D-Glucono-1,5-lactone 6-phosphate + NADPH + H+ (R02736, EC 1.1.1.363, 1.1.1.49). Catalysed by glucose-6-phosphate 1-dehydrogenase: 119782180, 119799165. Alternatively: beta-D-Glucose 6-phosphate + NAD+ <=> D-Glucono-1,5-lactone 6-phosphate + NADH + H+ (R10907, EC 1.1.1.363). Catalysed by glucose-6-phosphate 1-dehydrogenase: 119782180, 119799165.
2) D-Glucono-1,5-lactone 6-phosphate <=> 6-Phospho-D-gluconate. D-Glucono-1,5-lactone 6-phosphate + H2O <=> 6-Phospho-D-gluconate (R02035, EC 3.1.1.31). Catalysed by 6-phosphogluconolactonase: pgls (119785332).
3) 6-Phospho-D-gluconate <=> D-Ribulose 5-phosphate. 6-Phospho-D-gluconate + NADP+ <=> D-Ribulose 5-phosphate + CO2 + NADPH + H+ (R01528, EC 1.1.1.44). Catalysed by 6-phosphogluconate dehydrogenase: pgd (119797096). Alternatively: 6-Phospho-D-gluconate + NAD+ <=> D-Ribulose 5-phosphate + CO2 + NADH + H+ (R10221, EC 1.1.1.343). Catalysed by 6-phosphogluconate dehydrogenase: pgd.
4) D-Ribulose 5-phosphate <=> D-Xylulose 5-phosphate (R01529, EC 5.1.3.1). Catalysed by ribulose-phosphate 3-epimerase: rpe (119788767).
5) From the product of step 3: D-Ribulose 5-phosphate <=> D-Ribose 5-phosphate. D-Ribose 5-phosphate <=> D-Ribulose 5-phosphate (R01056, EC 5.3.1.6). Catalysed by ribose 5-phosphate isomerase A: rpia (119796216).
6) D-Ribose 5-phosphate + D-Xylulose 5-phosphate <=> Sedoheptulose 7-phosphate + D-Glyceraldehyde 3-phosphate. Sedoheptulose 7-phosphate + D-Glyceraldehyde 3-phosphate <=> D-Ribose 5-phosphate + D-Xylulose 5-phosphate (R01641, EC 2.2.1.1). Catalysed by transketolase: 119779998, tktb (119784324), 119789260.
7) Sedoheptulose 7-phosphate + D-Glyceraldehyde 3-phosphate <=> D-Erythrose 4-phosphate + D-Fructose 6-phosphate (R08575, EC 2.2.1.2). Catalysed by transaldolase: taldo1 (119774685).
8) D-Erythrose 4-phosphate + D-Xylulose 5-phosphate <=> D-Fructose 6-phosphate + D-Glyceraldehyde 3-phosphate. D-Fructose 6-phosphate + D-Glyceraldehyde 3-phosphate <=> D-Erythrose 4-phosphate + D-Xylulose 5-phosphate (R01067, EC 2.2.1.1). Catalysed by transketolase: 119779998, tktb, 119789260.
9) D-Fructose 6-phosphate <=> alpha-D-Glucose 6-phosphate. alpha-D-Glucose 6-phosphate <=> D-Fructose 6-phosphate (R13199, EC 5.3.1.9). Catalysed by glucose-6-phosphate isomerase: gpia (119781648), gpib (119781961).
10) alpha-D-Glucose 6-phosphate <=> beta-D-Glucose 6-phosphate (R02739, EC 5.3.1.9). Catalysed by glucose-6-phosphate isomerase: gpia, gpib.

[Reductive pentose phosphate cycle (Calvin cycle) (module M00165, partly present)]
1) CO2 + D-Ribulose 1,5-bisphosphate <=> 3-Phospho-D-glycerate. Reaction R00024. No gene is listed for this step.
2) 3-Phospho-D-glycerate <=> 3-Phospho-D-glyceroyl phosphate. ATP + 3-Phospho-D-glycerate <=> ADP + 3-Phospho-D-glyceroyl phosphate (R01512, EC 2.7.2.3). Catalysed by phosphoglycerate kinase: pgk1 (119774439).
3) 3-Phospho-D-glyceroyl phosphate <=> D-Glyceraldehyde 3-phosphate. D-Glyceraldehyde 3-phosphate + Orthophosphate + NAD+ <=> 3-Phospho-D-glyceroyl phosphate + NADH + H+ (R01061, EC 1.2.1.12). Catalysed by glyceraldehyde 3-phosphate dehydrogenase (phosphorylating): gapdh (119783089), 119795068.
4) D-Glyceraldehyde 3-phosphate <=> Glycerone phosphate (R01015, EC 5.3.1.1). Catalysed by triosephosphate isomerase (TIM): tpi1b (119783116), 119794988.
5) D-Glyceraldehyde 3-phosphate + Glycerone phosphate <=> D-Fructose 1,6-bisphosphate. D-Fructose 1,6-bisphosphate <=> Glycerone phosphate + D-Glyceraldehyde 3-phosphate (R01068, EC 4.1.2.13). Catalysed by fructose-bisphosphate aldolase, class I: aldocb (119775860), aldob (119777921), aldoca (119795354), aldoab (119796748).
6) D-Fructose 1,6-bisphosphate <=> D-Fructose 6-phosphate. D-Fructose 1,6-bisphosphate + H2O <=> D-Fructose 6-phosphate + Orthophosphate (R00762, EC 3.1.3.11). Catalysed by fructose-1,6-bisphosphatase I: fbp2 (119791913), 119791916, fbp1b (119796425).
7) D-Fructose 6-phosphate + D-Glyceraldehyde 3-phosphate <=> D-Erythrose 4-phosphate + D-Xylulose 5-phosphate. Reaction R01067 (119779998, tktb, 119789260), as in step 8 of module M00004.
8) D-Erythrose 4-phosphate + Glycerone phosphate <=> Sedoheptulose 1,7-bisphosphate. Sedoheptulose 1,7-bisphosphate <=> Glycerone phosphate + D-Erythrose 4-phosphate (R01829, EC 4.1.2.13). Catalysed by fructose-bisphosphate aldolase, class I: aldocb, aldob, aldoca, aldoab.
9) From the product of step 7: D-Erythrose 4-phosphate + D-Fructose 6-phosphate <=> Sedoheptulose 7-phosphate + D-Glyceraldehyde 3-phosphate. Reaction R08575 (taldo1), as in step 7 of module M00004.
10) From the product of step 8: Sedoheptulose 1,7-bisphosphate <=> Sedoheptulose 7-phosphate. Reaction R01845. No gene is listed for this step.
11) Sedoheptulose 7-phosphate + D-Glyceraldehyde 3-phosphate <=> D-Ribose 5-phosphate + D-Xylulose 5-phosphate. Reaction R01641 (119779998, tktb, 119789260), as in step 6 of module M00004.
12) D-Ribose 5-phosphate <=> D-Ribulose 5-phosphate. Reaction R01056 (rpia), as in step 5 of module M00004.
13) From the product of step 11: D-Xylulose 5-phosphate <=> D-Ribulose 5-phosphate. Reaction R01529 (rpe), as in step 4 of module M00004.
14) D-Ribulose 5-phosphate <=> D-Ribulose 1,5-bisphosphate. Reaction R01523. No gene is listed for this step.

[Further reactions]
- Acetyl-CoA <=> Malonyl-CoA. ATP + Acetyl-CoA + HCO3- <=> ADP + Orthophosphate + Malonyl-CoA (R00742, EC 6.4.1.2). Catalysed by acetyl-CoA carboxylase / biotin carboxylase 2: acacb (119786620); acetyl-CoA carboxylase / biotin carboxylase 1: acaca (119786094).
- 3-Hydroxypropionyl-CoA <=> Propenoyl-CoA. 3-Hydroxypropionyl-CoA <=> Propenoyl-CoA + H2O (R03045, EC 4.2.1.17). Catalysed by enoyl-CoA hydratase: echs1 (119790684); enoyl-CoA hydratase / 3-hydroxyacyl-CoA dehydrogenase / 3,2-trans-enoyl-CoA isomerase: ehhadh (119771920); enoyl-CoA hydratase / long-chain 3-hydroxyacyl-CoA dehydrogenase: 119788761, 119792796.
- Propanoyl-CoA <=> (S)-Methylmalonyl-CoA. ATP + Propanoyl-CoA + HCO3- <=> ADP + Orthophosphate + (S)-Methylmalonyl-CoA (R01859, EC 6.4.1.3). Catalysed by propionyl-CoA carboxylase alpha subunit: pcca (119773962); propionyl-CoA carboxylase beta subunit: pccb (119788170).
- (S)-Methylmalonyl-CoA <=> (R)-Methylmalonyl-CoA. (R)-Methylmalonyl-CoA <=> (S)-Methylmalonyl-CoA (R02765, EC 5.1.99.1). Catalysed by methylmalonyl-CoA/ethylmalonyl-CoA epimerase: mcee (119782747).
- (R)-Methylmalonyl-CoA <=> Succinyl-CoA (R00833, EC 5.4.99.2). Catalysed by methylmalonyl-CoA mutase: mut (119784152).
- Succinate <=> Fumarate. Quinone + Succinate <=> Hydroquinone + Fumarate (R02164, EC 1.3.5.1). Catalysed by succinate dehydrogenase (ubiquinone) flavoprotein subunit: sdha (119786404); succinate dehydrogenase (ubiquinone) iron-sulfur subunit: sdhb (119780045), 119792052; succinate dehydrogenase (ubiquinone) cytochrome b560 subunit: sdhc (119779573); succinate dehydrogenase (ubiquinone) membrane anchor subunit: sdhdb (119791858).
- Fumarate <=> (S)-Malate. (S)-Malate <=> Fumarate + H2O (R01082, EC 4.2.1.2). Catalysed by fumarate hydratase, class II: fh (119780845).
- Crotonoyl-CoA <=> (S)-3-Hydroxybutanoyl-CoA. (S)-3-Hydroxybutanoyl-CoA <=> Crotonoyl-CoA + H2O (R03026, EC 4.2.1.17). Catalysed by enoyl-CoA hydratase: echs1; enoyl-CoA hydratase / 3-hydroxyacyl-CoA dehydrogenase / 3,2-trans-enoyl-CoA isomerase: ehhadh; enoyl-CoA hydratase / long-chain 3-hydroxyacyl-CoA dehydrogenase: 119788761, 119792796.
- (S)-3-Hydroxybutanoyl-CoA <=> Acetoacetyl-CoA. (S)-3-Hydroxybutanoyl-CoA + NAD+ <=> Acetoacetyl-CoA + NADH + H+ (R01975, EC 1.1.1.35). Catalysed by 3-hydroxyacyl-CoA dehydrogenase: hadh (119779062); enoyl-CoA hydratase / 3-hydroxyacyl-CoA dehydrogenase / 3,2-trans-enoyl-CoA isomerase: ehhadh.
- Acetoacetyl-CoA <=> Acetyl-CoA. 2 Acetyl-CoA <=> CoA + Acetoacetyl-CoA (R00238, EC 2.3.1.9). Catalysed by acetyl-CoA C-acetyltransferase: acat2 (119779123), acat1 (119788140).
- Pyruvate <=> Oxaloacetate. ATP + Pyruvate + HCO3- <=> ADP + Orthophosphate + Oxaloacetate (R00344, EC 6.4.1.1). Catalysed by pyruvate carboxylase: pcxb (119776388).
- Oxaloacetate <=> (S)-Malate. (S)-Malate + NAD+ <=> Oxaloacetate + NADH + H+ (R00342, EC 1.1.1.37). Catalysed by malate dehydrogenase: 119778669, mdh1ab (119798098); malate dehydrogenase: mdh2 (119777049).
- 2-Oxoglutarate <=> Isocitrate. Isocitrate + NADP+ <=> 2-Oxoglutarate + CO2 + NADPH + H+ (R00267, EC 1.1.1.42). Catalysed by isocitrate dehydrogenase: idh2 (119772344), idh1 (119778464), 119788504, 119796212.
- Isocitrate <=> cis-Aconitate. Isocitrate <=> cis-Aconitate + H2O (R01900, EC 4.2.1.3). Catalysed by aconitate hydratase: aco1 (119772151), aco2 (119790988), 119799387.
- cis-Aconitate <=> Citrate. Citrate <=> cis-Aconitate + H2O (R01325, EC 4.2.1.3). Catalysed by aconitate hydratase: aco1, aco2, 119799387.
- Citrate <=> Acetyl-CoA. ATP + Citrate + CoA <=> ADP + Orthophosphate + Acetyl-CoA + Oxaloacetate (R00352, EC 2.3.3.8). Catalysed by ATP citrate (pro-S)-lyase: aclya (119778894), 119792203.
- (2S)-Ethylmalonyl-CoA <=> (2R)-Ethylmalonyl-CoA (R09979, EC 5.1.99.1). Catalysed by methylmalonyl-CoA/ethylmalonyl-CoA epimerase: mcee.
- Oxaloacetate + Acetyl-CoA <=> Citrate. Citrate + CoA <=> Acetyl-CoA + H2O + Oxaloacetate (R00351, EC 2.3.3.1). Catalysed by citrate synthase: cs (119799396).
- Isocitrate <=> Oxalosuccinate. Isocitrate + NADP+ <=> Oxalosuccinate + NADPH + H+ (R01899, EC 1.1.1.42). Catalysed by isocitrate dehydrogenase: idh2, idh1, 119788504, 119796212.
- Oxalosuccinate <=> 2-Oxoglutarate. Oxalosuccinate <=> 2-Oxoglutarate + CO2 (R00268, EC 1.1.1.42). Catalysed by isocitrate dehydrogenase: idh2, idh1, 119788504, 119796212.
- 2-Oxoglutarate <=> L-Glutamate. L-Glutamate + NADP+ + H2O <=> 2-Oxoglutarate + Ammonia + NADPH + H+ (R00248, EC 1.4.1.3). Catalysed by glutamate dehydrogenase (NAD(P)+): glud1b (119781912), 119798751.
- Glutaryl-CoA <=> Crotonoyl-CoA. Glutaryl-CoA + Electron-transferring flavoprotein <=> Crotonoyl-CoA + Reduced electron-transferring flavoprotein + CO2 (R02488, EC 1.3.8.6). Catalysed by glutaryl-CoA dehydrogenase: 119786868, 119797987.
- L-2-Aminoadipate <=> 2-Oxoadipate. L-2-Aminoadipate + 2-Oxoglutarate <=> 2-Oxoadipate + L-Glutamate (R01939, EC 2.6.1.39). Catalysed by kynurenine/2-aminoadipate aminotransferase: aadat (119773339).
- Glycine <=> L-Serine. 5,10-Methylenetetrahydrofolate + Glycine + H2O <=> Tetrahydrofolate + L-Serine (R00945, EC 2.1.2.1). Catalysed by glycine hydroxymethyltransferase: 119771275, 119771298, 119789243, shmt2 (119792866), shmt1 (119799534).
- L-Serine <=> Hydroxypyruvate. L-Serine + Glyoxylate <=> Hydroxypyruvate + Glycine (R00588, EC 2.6.1.45). Catalysed by alanine-glyoxylate transaminase / serine-glyoxylate transaminase / serine-pyruvate transaminase: agxtb (119786123), agxta (119797716).
- Hydroxypyruvate <=> D-Glycerate. D-Glycerate + NAD+ <=> Hydroxypyruvate + NADH + H+ (R01388, EC 1.1.1.81). Catalysed by glyoxylate/hydroxypyruvate reductase: grhpra (119790824), grhprb (119794207).
- D-Glycerate <=> 2-Phospho-D-glycerate. D-Glycerate + ATP <=> 2-Phospho-D-glycerate + ADP (R08572, EC 2.7.1.165). Catalysed by glycerate 2-kinase: glyctk (119772756).
- 2-Phospho-D-glycerate <=> Phosphoenolpyruvate. 2-Phospho-D-glycerate <=> Phosphoenolpyruvate + H2O (R00658, EC 4.2.1.11). Catalysed by enolase 1/2/3: eno3 (119778322), 119783128, eno1b (119785266), eno2 (119795052), eno1a (119797071).
- 5-Carboxy-2-pentenoyl-CoA <=> (3S)-3-Hydroxyadipyl-CoA. 5-Carboxy-2-pentenoyl-CoA + H2O <=> (3S)-3-Hydroxyadipyl-CoA (R06942, EC 4.2.1.17). Catalysed by enoyl-CoA hydratase: echs1; enoyl-CoA hydratase / 3-hydroxyacyl-CoA dehydrogenase / 3,2-trans-enoyl-CoA isomerase: ehhadh; enoyl-CoA hydratase / long-chain 3-hydroxyacyl-CoA dehydrogenase: 119788761, 119792796.
- (3S)-3-Hydroxyadipyl-CoA <=> 3-Oxoadipyl-CoA. (3S)-3-Hydroxyadipyl-CoA + NAD+ <=> 3-Oxoadipyl-CoA + NADH + H+ (R06941, EC 1.1.1.35). Catalysed by 3-hydroxyacyl-CoA dehydrogenase: hadh; enoyl-CoA hydratase / 3-hydroxyacyl-CoA dehydrogenase / 3,2-trans-enoyl-CoA isomerase: ehhadh.
- Oxaloacetate <=> L-Aspartate. L-Aspartate + 2-Oxoglutarate <=> Oxaloacetate + L-Glutamate (R00355, EC 2.6.1.1). Catalysed by aspartate aminotransferase, cytoplasmic: 119773780, got1 (119790716); aspartate aminotransferase, mitochondrial: got2b (119798956).
- Pyruvate <=> L-Alanine. L-Alanine + 2-Oxoglutarate <=> Pyruvate + L-Glutamate (R00258, EC 2.6.1.2). Catalysed by alanine transaminase: si:ch211-217a12.1 (119773502), 119787632, 119787633, gpt (119794170), 119795664.
- Acetate <=> Acetyl-CoA. ATP + Acetate + CoA <=> AMP + Diphosphate + Acetyl-CoA (R00235, EC 6.2.1.1). Catalysed by acetyl-CoA synthetase: acss1 (119785087), acss2l (119787183), acss2 (119799425).
- Formate + Tetrahydrofolate <=> 10-Formyltetrahydrofolate. Tetrahydrofolate + Formate + ATP <=> ADP + Orthophosphate + 10-Formyltetrahydrofolate (R00943, EC 6.3.4.3). Catalysed by methylenetetrahydrofolate dehydrogenase (NADP+) / methenyltetrahydrofolate cyclohydrolase / formyltetrahydrofolate synthetase: mthfd1b (119789559).
- 10-Formyltetrahydrofolate <=> 5,10-Methenyltetrahydrofolate. 5,10-Methenyltetrahydrofolate + H2O <=> 10-Formyltetrahydrofolate + H+ (R01655, EC 3.5.4.9). Catalysed by methylenetetrahydrofolate dehydrogenase (NADP+) / methenyltetrahydrofolate cyclohydrolase / formyltetrahydrofolate synthetase: mthfd1b.
- 5,10-Methenyltetrahydrofolate <=> 5,10-Methylenetetrahydrofolate. 5,10-Methylenetetrahydrofolate + NADP+ <=> 5,10-Methenyltetrahydrofolate + NADPH (R01220, EC 1.5.1.5). Catalysed by methylenetetrahydrofolate dehydrogenase (NADP+) / methenyltetrahydrofolate cyclohydrolase / formyltetrahydrofolate synthetase: mthfd1b.
- (2R)-3-Sulfolactate <=> 3-Sulfopyruvate. (2R)-3-Sulfolactate + NAD+ <=> 3-Sulfopyruvate + NADH + H+ (R07136, EC 1.1.1.37). Catalysed by malate dehydrogenase: 119778669, mdh1ab; malate dehydrogenase: mdh2.
- 3-Oxopropanoate <=> Acetyl-CoA. 3-Oxopropanoate + CoA + NAD+ <=> Acetyl-CoA + CO2 + NADH + H+ (R00705, EC 1.2.1.18, 1.2.1.27). Catalysed by malonate-semialdehyde dehydrogenase (acetylating) / methylmalonate-semialdehyde dehydrogenase: 119784168, aldh6a1 (119787562).
- 3-Oxopropanoate <=> Acetyl-CoA. 3-Oxopropanoate + CoA + NADP+ <=> Acetyl-CoA + CO2 + NADPH + H+ (R00706, EC 1.2.1.18). Catalysed by malonate-semialdehyde dehydrogenase (acetylating) / methylmalonate-semialdehyde dehydrogenase: 119784168, aldh6a1.
- Glycerone <=> Glycerone phosphate. ATP + Glycerone <=> ADP + Glycerone phosphate (R01011, EC 2.7.1.29). Catalysed by triose/dihydroxyacetone kinase / FAD-AMP lyase (cyclizing): tkfc (119784393).
- D-Fructose 6-phosphate <=> D-Fructose 1,6-bisphosphate. ATP + D-Fructose 6-phosphate <=> ADP + D-Fructose 1,6-bisphosphate (R00756, EC 2.7.1.11). Catalysed by 6-phosphofructokinase 1: pfkla (119771915), pfkmb (119776687), pfkma (119782232), pfkpa (119787941), 119788873.
- (S)-Malate <=> Pyruvate + CO2. (S)-Malate + NADP+ <=> Pyruvate + CO2 + NADPH + H+ (R00216, EC 1.1.1.40). Catalysed by malate dehydrogenase (oxaloacetate-decarboxylating)(NADP+): me1 (119773298), me3 (119786390).
- Sulfate <=> Adenylyl sulfate. ATP + Sulfate <=> Diphosphate + Adenylyl sulfate (R00529, EC 2.7.7.4). Catalysed by 3'-phosphoadenosine 5'-phosphosulfate synthase: papss1 (119779059), 119790861.
- Adenylyl sulfate <=> 3'-Phosphoadenylyl sulfate. ATP + Adenylyl sulfate <=> ADP + 3'-Phosphoadenylyl sulfate (R00509, EC 2.7.1.25). Catalysed by 3'-phosphoadenosine 5'-phosphosulfate synthase: papss1, 119790861.
- Acetaldehyde <=> Acetate. Acetaldehyde + NAD+ + H2O <=> Acetate + NADH + H+ (R00710, EC 1.2.1.3). Catalysed by aldehyde dehydrogenase (NAD+): aldh16a1 (119772703), 119792163, aldh3a2b (119792698), 119796157, 119796160; aldehyde dehydrogenase family 9 member A1: aldh9a1b (119776054), aldh9a1a.1 (119787723); aldehyde dehydrogenase family 7 member A1: aldh7a1 (119774637).
- Acetaldehyde <=> Acetate. Acetaldehyde + NADP+ + H2O <=> Acetate + NADPH + H+ (R00711, EC 1.2.1.5). Catalysed by aldehyde dehydrogenase (NAD(P)+): aldh3b4 (119786545), aldh3b1 (119798809).
- Ethylene oxide <=> Ethylene glycol. Ethylene oxide + H2O <=> Ethylene glycol (R05842, EC 3.3.2.10). Catalysed by soluble epoxide hydrolase / lipid-phosphate phosphatase: ephx2 (119794676).
- Glycolate <=> Glyoxylate. Glycolate + NADP+ <=> Glyoxylate + NADPH + H+ (R00465, EC 1.1.1.79). Catalysed by glyoxylate/hydroxypyruvate reductase: grhpra, grhprb.
- Glycolate <=> Glyoxylate. Glycolate + Oxygen <=> Glyoxylate + Hydrogen peroxide (R00475, EC 1.1.3.15). Catalysed by (S)-2-hydroxy-acid oxidase: hao2 (119774707), hao1 (119793626).
- Succinate <=> Succinyl-CoA. ITP + Succinate + CoA <=> IDP + Orthophosphate + Succinyl-CoA (R00727, EC 6.2.1.4). Catalysed by succinyl-CoA synthetase alpha subunit: suclg1 (119771849); succinyl-CoA synthetase beta subunit: suclg2 (119787785), sucla2 (119790182).
- Fumarate + Acetoacetate <=> 4-Fumarylacetoacetate. Acetoacetate + Fumarate <=> 4-Fumarylacetoacetate + H2O (R01364, EC 3.7.1.2). Catalysed by fumarylacetoacetase: fah (119795193).
- Pyruvate <=> Phosphoenolpyruvate. ATP + Pyruvate <=> ADP + Phosphoenolpyruvate (R00200, EC 2.7.1.40). Catalysed by pyruvate kinase: pklr (119783081), 119787372, pkma (119795128).
- Pyruvate <=> Acetyl-CoA. Pyruvate + CoA + NAD+ <=> Acetyl-CoA + CO2 + NADH + H+ (R00209, EC 1.2.1.104). Catalysed by pyruvate dehydrogenase E1 component subunit alpha: pdha1a (119778274), 119796075; pyruvate dehydrogenase E1 component subunit beta: pdhb (119790348); dihydrolipoyl dehydrogenase: dldh (119780447); pyruvate dehydrogenase E2 component (dihydrolipoyllysine-residue acetyltransferase): dlat (119775861).
- Succinate semialdehyde <=> Succinate. Succinate semialdehyde + NAD+ + H2O <=> Succinate + NADH + H+ (R00713, EC 1.2.1.24). Catalysed by succinate-semialdehyde dehydrogenase: aldh5a1 (119780924).
- Oxaloacetate <=> Phosphoenolpyruvate. GTP + Oxaloacetate <=> GDP + Phosphoenolpyruvate + CO2 (R00431, EC 4.1.1.32). Catalysed by phosphoenolpyruvate carboxykinase (GTP): pck2 (119776943), pck1 (119793558).
- Oxaloacetate <=> Phosphoenolpyruvate. ITP + Oxaloacetate <=> IDP + Phosphoenolpyruvate + CO2 (R00726, EC 4.1.1.32). Catalysed by phosphoenolpyruvate carboxykinase (GTP): pck2, pck1.
- L-Glutamate <=> 2-Oxoglutarate. L-Glutamate + NAD+ + H2O <=> 2-Oxoglutarate + Ammonia + NADH + H+ (R00243, EC 1.4.1.3). Catalysed by glutamate dehydrogenase (NAD(P)+): glud1b, 119798751.
- 2-Oxoglutarate <=> Succinyl-CoA. 2-Oxoglutarate + CoA + NAD+ <=> Succinyl-CoA + CO2 + NADH + H+ (R08549, EC 1.2.1.105). Catalysed by 2-oxoglutarate dehydrogenase E1 component: ogdhb (119790896), ogdha (119791425); dihydrolipoyl dehydrogenase: dldh; 2-oxoglutarate dehydrogenase E2 component (dihydrolipoamide succinyltransferase): 119785071, dlst (119787511).
